One subsystem of Bl_obeum_A2162 (cumbof/muODE), a genome-scale metabolic model of an organism or community that the file does not name: 6 reactions and 2 genes.

1. Dodecanoyl-[acyl-carrier-protein] hydrolase, EC 3.1.2.21
   H2O + Dodecanoyl-ACP => H+ + ACP + ddca  (cytosol)
   Genes: NZ_DS483515_1_88 or NZ_DS483518_1_206

2. fatty-acyl-ACP hydrolase, EC 3.1.2.14
   H2O + Decanoyl-ACP => H+ + ACP + Decanoate  (cytosol)

3. fatty-acyl-ACP hydrolase, EC 3.1.2.14
   H2O + Myristoyl-ACP => H+ + ACP + Myristic acid  (cytosol)

4. fatty-acyl-ACP hydrolase, EC 3.1.2.14
   H2O + Octanoyl-ACP => H+ + ACP + octanoate  (cytosol)

5. fatty-acyl-ACP hydrolase, EC 3.1.2.14
   H2O + Octadecanoyl-ACP => H+ + ACP + ocdca  (cytosol)

6. RXN-9548, EC 3.1.2.14
   H2O + Stearoyl-[acyl-carrier protein] => H+ + ACP + ocdca  (cytosol)

Genes: NZ_DS483515_1_88, NZ_DS483518_1_206

Subsystem: acyl-[acyl-carrier protein] thioesterase pathway